pig_core (SizheQiu/PigGEM2025): Lysine metabolism
Organism: an organism or community that the file does not name
13 reactions and 36 genes.
The model file names no subsystems; reactions are grouped by the subsystem or pathway that their identifiers have in BiGG, VMH, KEGG or MetaCyc, so a group may be only a fragment of its pathway.

1. 2-Oxoadipate:lipoamde 2-oxidoreductase(decarboxylating and acceptor-succinylating) (mitochondria) (2OXOADOXm), EC 1.2.1.52, 1.2.4.2, 1.8.1.4
   2 Oxoadipate + Coenzyme A + Nicotinamide adenine dinucleotide => CO2 + Glutaryl-CoA mitochondria + Nicotinamide adenine dinucleotide - reduced  (mitochondrion)

2. Glycine hydroxymethyltransferase, mitochondrial (GHMT3m), EC 4.1.2.-
   3-Hydroxy-N6,N6,N6-trimethyl-L-lysine + H+ => 4-Trimethylammoniobutanal + Glycine  (mitochondrion)
   Genes: XP_020947486.1 or XP_020923652.1 or XP_020923651.1 or XP_020923649.1 or XP_020923648.1

3. Saccharopine dehydrogenase (NADP, L-lysine forming), mitochondrial (SACCD3m), EC 1.5.1.8
   2-Oxoglutarate + H+ + L-Lysine + Nicotinamide adenine dinucleotide phosphate - reduced => H2O + Nicotinamide adenine dinucleotide phosphate + L Saccharopine  (mitochondrion)
   Genes: XP_013841094.1 or XP_020934142.1 or XP_020934141.1 or XP_013841093.1 or XP_005673261.1 or NP_001231829.1

4. Saccharopine dehydrogenase (NAD, L-glutamate forming), mitochondrial (SACCD4m), EC 1.5.1.10, 1.5.1.9
   H2O + Nicotinamide adenine dinucleotide phosphate + L Saccharopine => L 2 Aminoadipate 6 semialdehyde + L-Glutamate + H+ + Nicotinamide adenine dinucleotide phosphate - reduced  (mitochondrion)
   Genes: XP_013841094.1 or XP_020934142.1 or XP_020934141.1 or XP_013841093.1 or XP_005673261.1 or NP_001231829.1

5. L-aminoadipate-semialdehyde dehydrogenase (NADH), mitochondrial (AASAD3m), EC 1.2.1.31
   L 2 Aminoadipate 6 semialdehyde + H2O + Nicotinamide adenine dinucleotide => L 2 Aminoadipate + 2 H+ + Nicotinamide adenine dinucleotide - reduced  (mitochondrion)
   Genes: XP_013850523.2

6. L-2-aminoadipate shuttle (cytosol/mitochondria) (2AMADPTm)
   L 2 Aminoadipate [cytosol] + 2-Oxoglutarate [mitochondrion] <=> L 2 Aminoadipate [mitochondrion] + 2-Oxoglutarate [cytosol]
   Genes: XP_020954803.1 or XP_020954802.1 or XP_020954801.1 or XP_020954800.1 or XP_020954807.1 or XP_020954805.1 or XP_020954804.1

7. 2 aminoadipate transaminase (AATA), EC 2.6.1.39
   L 2 Aminoadipate + 2-Oxoglutarate => 2 Oxoadipate + L-Glutamate  (cytosol)
   Genes: XP_020928910.1

8. Trimethyllysine dioxygenase (TMLYSOX), EC 1.14.11.8
   2-Oxoglutarate + O2 + N6,N6,N6-Trimethyl-L-lysine => 3-Hydroxy-N6,N6,N6-trimethyl-L-lysine + CO2 + Succinate  (cytosol)
   Genes: XP_005674079.1 or XP_020936109.1 or XP_020936107.1 or XP_020936106.1 or XP_003135559.1

9. Glycine hydroxymethyltransferase (GHMT3), EC 4.1.2.-
   3-Hydroxy-N6,N6,N6-trimethyl-L-lysine + H+ => 4-Trimethylammoniobutanal + Glycine  (cytosol)
   Genes: XP_020923652.1 or XP_020923651.1 or XP_020923649.1 or XP_020923648.1 or XP_020947486.1

10. 4-trimethylaminobutyraldehyde dehydrogenase (TMABADH), EC 1.2.1.47
   4-Trimethylammoniobutanal + H2O + Nicotinamide adenine dinucleotide => 4-Trimethylammoniobutanoate + 2 H+ + Nicotinamide adenine dinucleotide - reduced  (cytosol)
   Genes: XP_020945146.1 or XP_005663205.1

11. 4-Trimethylammoniobutanoate,2-oxoglutarate:oxygen oxidoreductase (3-hydroxylating) (BBHOX), EC 1.14.11.1
   4-Trimethylammoniobutanoate + 2-Oxoglutarate + O2 => CO2 + L-Carnitine + Succinate  (cytosol)
   Genes: XP_020938895.1 or XP_020938894.1 or XP_020938893.1

12. L-aminoadipate-semialdehyde dehydrogenase (NADH) (AASAD3), EC 1.2.1.31
   L 2 Aminoadipate 6 semialdehyde + H2O + Nicotinamide adenine dinucleotide <=> L 2 Aminoadipate + 2 H+ + Nicotinamide adenine dinucleotide - reduced  (cytosol)
   Genes: XP_013850523.2

13. Hydroxylysine kinase (HOLYSK), EC 2.7.1.81
   GTP + Erythro-5-hydroxy-L-lysine => GDP + H+ + 5-Phosphonooxy-L-lysine  (cytosol)
   Genes: XP_005656296.2 or XP_005656293.2 or XP_005656292.2 or XP_013844431.2 or XP_005656297.2 or NP_001230476.1